1316414.3 (emmamglass/PATHGENN): Taurine and hypotaurine metabolism
Organism: Enterococcus sp. HSIEG1
5 reactions and 6 genes.
The model file names no subsystems; reactions are grouped by the subsystem or pathway that their identifiers have in BiGG, VMH, KEGG or MetaCyc, so a group may be only a fragment of its pathway.
The model names genes by KEGG entries, such as efq:DR75_624. These are probably homologs, not this organism's own genes.

reaction | equation | compartment | EC | gene rule | PMID
rxn34298_c: Acetyl-Coa:Phosphate Acetyltransferase | Phosphate + Acetyl-CoA <-> Acetylphosphate + CoA | cytosol | 2.3.1.8 | efq:DR75_624 or ecas:ECBG_02678 | -
rxn34299_c: Acetate Kinase (Ec:2.7.2.1) | ATP + Acetate <-> ADP + Acetylphosphate | cytosol | 2.7.2.1, 2.7.2.15 | ecas:ECBG_02292 or achr:C2U31_11105 | -
rxn01784_c: 3-Sulfino-L-alanine carboxy-lyase | 3-Sulfinoalanine + H+ -> Hypotaurine + CO2 | cytosol | 4.1.1.15, 4.1.1.29 | eav:EH197_09650 | -
rxn01231_c: 3-Sulfo-L-Alanine Carboxy-Lyase (Taurine-Forming) | L-Cysteate + H+ -> Taurine + CO2 | cytosol | 4.1.1.-, 4.1.1.15, 4.1.1.29 | eav:EH197_09650 | -
rxn03630_c: Taurine, 2-oxoglutarate:O2 oxidoreductase (sulfite-forming) | O2 + 2-Oxoglutarate + Taurine -> Aminoacetaldehyde + CO2 + Succinate + Sulfite | cytosol | 1.14.11.17 | eoc:CE10_0333 | -